Cofactor and Prosthetic Group Metabolism in an organism or community that the file does not name
Subsystem of P2_E7 (Mvgnu/glyclact), a genome-scale metabolic model of an organism or community that the file does not name. It holds 22 reactions and 25 genes.
The model file names no subsystems; reactions are grouped by the subsystem or pathway that their identifiers have in BiGG, VMH, KEGG or MetaCyc, so a group may be only a fragment of its pathway.

1. Alkaline phosphatase (Dihydroneopterin)
   2-Amino-4-hydroxy-6-(erythro-1,2,3-trihydroxypropyl)dihydropteridine triphosphate + 3 H2O → Dihydroneopterin + 2 H+ + 3 Phosphate  (cytosol)
   Genes: HLNFMLOO_03365

2. Dephospho-CoA kinase
   ATP + Dephospho-CoA → ADP + CoA + H+  (cytosol)
   Genes: HLNFMLOO_04551

3. ATP:GTP 3'-diphosphotransferase, EC 2.7.6.5
   ATP + GTP → AMP + Guanosine 3'-diphosphate 5'-triphosphate + H+  (cytosol)

4. 6-hydroxymethyl-dihydropterin pyrophosphokinase
   6-hydroxymethyl dihydropterin + ATP → 6-hydroxymethyl-dihydropterin pyrophosphate + AMP + H+  (cytosol)
   Genes: HLNFMLOO_04518

5. Lipoate-ATP adenylate transferase
   ATP + H+ + Lipoate → Lipoyl-AMP + Diphosphate  (cytosol)

6. Nucleotide phosphatase
   Nicotinate D-ribonucleoside + Phosphate ⇌ Nicotinate + Alpha-D-Ribose 1-phosphate + H+  (cytosol)
   Genes: HLNFMLOO_00634

7. Purine-nucleoside phosphorylase
   Phosphate + N Ribosylnicotinamide ⇌ Nicotinamide + Alpha-D-Ribose 1-phosphate + H+  (cytosol)
   Genes: HLNFMLOO_00634

8. Phosphopantothenate-cysteine ligase
   D-4'-Phosphopantothenate + CTP + L-Cysteine → N-((R)-4-Phosphopantothenoyl)-L-cysteine + CMP + Diphosphate + H+  (cytosol)
   Genes: HLNFMLOO_00825

9. Riboflavin kinase
   ATP + Riboflavin C17H20N4O6 → ADP + FMN C17H19N4O9P + H+  (cytosol)
   Genes: HLNFMLOO_02992

10. FMN adenylyltransferase
   ATP + FMN C17H19N4O9P + H+ → FAD + Diphosphate  (cytosol)
   Genes: HLNFMLOO_02992

11. Riboflavin synthase
   4-(1-D-Ribitylamino)-5-aminouracil + 3,4-dihydroxy-2-butanone 4-phosphate → 6,7-Dimethyl-8-(1-D-ribityl)lumazine + 2 H2O + Phosphate  (cytosol)
   Genes: HLNFMLOO_03103

12. Staphyloferrin A Mediated Iron Acquisition
   Fe2+ + Staphyloferrin A ⇌ Iron bound extracellular staphyloferrin A  (extracellular space)
   Genes: HLNFMLOO_02756 and HLNFMLOO_02757

13. Staphyloferrin B Mediated Iron Acquisition
   Fe2+ + Staphyloferrin B ⇌ Iron bound extracellular staphyloferrin B  (extracellular space)
   Genes: HLNFMLOO_02756 and HLNFMLOO_02757

14. Superoxide dismutase
   2 Superoxide anion + 2 H+ → Hydrogen peroxide + O2  (cytosol)
   Genes: HLNFMLOO_02669

15. O-succinylbenzoate-CoA ligase
   ATP + CoA + O-Succinylbenzoate → AMP + Diphosphate + O-Succinylbenzoyl-CoA  (cytosol)
   Genes: HLNFMLOO_00449

16. Hydrogen peroxide reductase (thioredoxin), EC 1.11.1.15, 1.11.1.16
   Hydrogen peroxide + Reduced thioredoxin → 2 H2O + Oxidized thioredoxin  (cytosol)
   Genes: HLNFMLOO_00549 or HLNFMLOO_01177 or HLNFMLOO_01887 or HLNFMLOO_02588 or HLNFMLOO_02736 or HLNFMLOO_02758 or HLNFMLOO_03890 or HLNFMLOO_03974 or HLNFMLOO_04369 or (HLNFMLOO_00549 and HLNFMLOO_01178) or (HLNFMLOO_01178 and HLNFMLOO_04369) or (HLNFMLOO_02736 and HLNFMLOO_03974) or (HLNFMLOO_03974 and HLNFMLOO_04369)

17. Thiazole phosphate synthesis
   ATP + L-Cysteine + 1-deoxy-D-xylulose 5-phosphate + L-Tyrosine → 4-Hydroxy-benzyl alcohol + 4-Methyl-5-(2-phosphoethyl)-thiazole + L-Alanine + AMP + CO2 + H2O + Diphosphate + H+  (cytosol)
   Genes: HLNFMLOO_04370

18. Glycine-cleavage complex
   GcvH N6-(lipoyl)lysine + Glycine + H+ → CO2 + S-Aminomethyldihydrolipoylprotein (gcvH)  (cytosol)
   Genes: HLNFMLOO_02237

19. Glycine cleavage complex
   S-Aminomethyldihydrolipoylprotein (gcvH) + 5,6,7,8-Tetrahydrofolate → Dihydrolipolprotein (gcvH) + 5,10-Methylenetetrahydrofolate + Ammonium  (cytosol)
   Genes: HLNFMLOO_02237 and HLNFMLOO_04209

20. Glycine-cleavage complex
   Dihydrolipolprotein (gcvH) + NAD+ ⇌ GcvH N6-(lipoyl)lysine + H+ + NADH  (cytosol)
   Genes: HLNFMLOO_02237

21. GcvH-L complex ADP ribosylation
   N-Lipoyl gcvh-L protein + NAD+ → N-Lipoyl ADP-ribose gcvh-L protein + Nicotinamide  (cytosol)

22. GcvH-L complex reverse ADP ribosylation
   N-Lipoyl ADP-ribose gcvh-L protein + H2O → ADPribose + N-Lipoyl gcvh-L protein + H+  (cytosol)
   Genes: HLNFMLOO_01513